A KEGG organism pathway
Organism: Marinomonas sp. THO17 (Prokaryotes > Bacteria > other Gammaproteobacteria > Marinomonas)
Genes are placed on KEGG's reference pathway by orthology. The organism may not use every step.
Only part of this genome's gene assignments is listed here.

## Reactions
- L-Glutamate => L-Glutamyl 5-phosphate. ATP + L-Glutamate <=> ADP + L-Glutamyl 5-phosphate (R00239, EC 2.7.2.11). Catalysed by glutamate 5-kinase: proB (THO17_25030).

This pathway is Carbapenem biosynthesis - Marinomonas sp. THO17.
KEGG pathway math00332
Class: Metabolism > Biosynthesis of other secondary metabolites
